One subsystem of Path2Models BMID000000140427, a genome-scale metabolic model of Escherichia coli (strain K12 / W3110 / ATCC 27325 / DSM 5911): 5 reactions and 10 genes.
The model assigns no subsystems; reactions are grouped by the KEGG pathway of their KEGG reaction, so a group may be only a fragment of its pathway. Arrows are two-way because the pipeline did not curate directions.

1. R03898, EC 4.2.1.35
   H2O + citraconate(2-) ⇌ D-erythro-3-methylmalate(2-)  (intracellular)
   Genes: Y75_p0071 or Y75_p0072

2. (2R,3S)-3-methylmalate:NAD+ oxidoreductase, EC 1.1.1.85, 1.1.1.n5
   NADH(2-) + CO(2) + 2-oxobutanoate ⇌ D-erythro-3-methylmalate(2-) + NAD(+)  (intracellular)
   Genes: Y75_p0073

3. (R)-2-Methylmalate hydro-lyase, EC 4.2.1.35
   H2O + citraconate(2-) ⇌ D-citramalate(2-)  (intracellular)
   Genes: Y75_p0071 or Y75_p0072

4. pyruvate:pyruvate acetaldehydetransferase (decarboxylating), EC 2.2.1.6, 4.1.3.18
   H(+) + 2 pyruvate ⇌ CO(2) + 2-acetyllactate  (intracellular)
   Genes: Y75_p0077 or Y75_p0078 or Y75_p3406 or Y75_p3503 or Y75_p3504

5. Itaconate:CoA ligase (ADP-forming), EC 6.2.1.5
   CoA + itaconate(2-) + ATP ⇌ itaconyl-CoA(5-) + ADP + phosphate  (intracellular)
   Genes: Y75_p0707 or Y75_p0708

Genes: Y75_p0071, Y75_p0072, Y75_p0073, Y75_p0077, Y75_p0078, Y75_p3406, Y75_p3503, Y75_p3504, Y75_p0707, Y75_p0708

Subsystem: C5-Branched dibasic acid metabolism